Pathway: Carbon metabolism - Thermaerobacter marianensis
KEGG pathway tmr01200
Organism: Thermaerobacter marianensis (Prokaryotes > Bacteria > Clostridia > Thermaerobacter)
Projected from a reference pathway through KEGG orthologs, so not all of it need apply to this organism.
Class: Pathway map

Glycolysis (Embden-Meyerhof pathway), glucose => pyruvate (module M00001, complete in this genome)
1. alpha-D-Glucose => alpha-D-Glucose 6-phosphate. ATP + alpha-D-Glucose <=> ADP + alpha-D-Glucose 6-phosphate (R01786, EC 2.7.1.2). Catalysed by glucokinase: Tmar_0507.
2. alpha-D-Glucose 6-phosphate <=> D-Fructose 6-phosphate (R13199, EC 5.3.1.9). Catalysed by glucose/mannose-6-phosphate isomerase: Tmar_0444.
3. D-Fructose 6-phosphate => D-Fructose 1,6-bisphosphate. ATP + D-Fructose 6-phosphate <=> ADP + D-Fructose 1,6-bisphosphate (R00756, EC 2.7.1.11). Catalysed by 6-phosphofructokinase 1: Tmar_0380.
4. D-Fructose 1,6-bisphosphate <=> Glycerone phosphate + D-Glyceraldehyde 3-phosphate (R01068, EC 4.1.2.13). Catalysed by fructose 1,6-bisphosphate aldolase/phosphatase: fructose-bisphosphate aldolase (Tmar_0889); fructose-bisphosphate aldolase, class II: Tmar_0463.
5. Glycerone phosphate <=> D-Glyceraldehyde 3-phosphate. D-Glyceraldehyde 3-phosphate <=> Glycerone phosphate (R01015, EC 5.3.1.1). Catalysed by triosephosphate isomerase (TIM): Tmar_2241.
6. D-Glyceraldehyde 3-phosphate <=> 3-Phospho-D-glyceroyl phosphate. D-Glyceraldehyde 3-phosphate + Orthophosphate + NAD+ <=> 3-Phospho-D-glyceroyl phosphate + NADH + H+ (R01061, EC 1.2.1.12). Catalysed by glyceraldehyde 3-phosphate dehydrogenase (phosphorylating): Tmar_2243.
7. 3-Phospho-D-glyceroyl phosphate <=> 3-Phospho-D-glycerate. ATP + 3-Phospho-D-glycerate <=> ADP + 3-Phospho-D-glyceroyl phosphate (R01512, EC 2.7.2.3). Catalysed by phosphoglycerate kinase: Tmar_2242.
8. 3-Phospho-D-glycerate <=> 2-Phospho-D-glycerate. 2-Phospho-D-glycerate <=> 3-Phospho-D-glycerate (R01518, EC 5.4.2.12). Catalysed by 2,3-bisphosphoglycerate-independent phosphoglycerate mutase: Tmar_2240.
9. 2-Phospho-D-glycerate <=> Phosphoenolpyruvate. 2-Phospho-D-glycerate <=> Phosphoenolpyruvate + H2O (R00658, EC 4.2.1.11). Catalysed by enolase 1/2/3: Tmar_2239.
10. Phosphoenolpyruvate => Pyruvate. ATP + Pyruvate <=> ADP + Phosphoenolpyruvate (R00200, EC 2.7.1.40). Catalysed by pyruvate kinase: Tmar_0381.

Citrate cycle (TCA cycle, Krebs cycle) (module M00009, complete in this genome)
1. Acetyl-CoA + Oxaloacetate <=> Citrate. Citrate + CoA <=> Acetyl-CoA + H2O + Oxaloacetate (R00351, EC 2.3.3.1, 2.3.3.5). Catalysed by citrate synthase: Tmar_2000; 2-methylcitrate synthase: Tmar_1299.
2. Citrate => Isocitrate. Citrate <=> cis-Aconitate + H2O (R01325, EC 4.2.1.3). Catalysed by aconitate hydratase A / 2-methylisocitrate dehydratase: Tmar_1686. Then: Isocitrate <=> cis-Aconitate + H2O (R01900, EC 4.2.1.3). Catalysed by aconitate hydratase A / 2-methylisocitrate dehydratase: Tmar_1686. Alternatively: Citrate <=> Isocitrate (R01324, EC 4.2.1.3). Catalysed by aconitate hydratase A / 2-methylisocitrate dehydratase: Tmar_1686.
3. Isocitrate <=> 2-Oxoglutarate. Isocitrate + NAD+ <=> 2-Oxoglutarate + CO2 + NADH + H+ (R00709, EC 1.1.1.41). Catalysed by isocitrate dehydrogenase (NAD+): Tmar_1163.
4. 2-Oxoglutarate + Enzyme N6-(lipoyl)lysine => [Dihydrolipoyllysine-residue succinyltransferase] S-succinyldihydrolipoyllysine. Reaction R00621 then R03316 or R01700. No gene is listed for this step.
5. [Dihydrolipoyllysine-residue succinyltransferase] S-succinyldihydrolipoyllysine => Succinyl-CoA + Enzyme N6-(dihydrolipoyl)lysine. Reaction R02570. No gene is listed for this step.
6. Enzyme N6-(dihydrolipoyl)lysine => Enzyme N6-(lipoyl)lysine. Enzyme N6-(dihydrolipoyl)lysine + NAD+ <=> Enzyme N6-(lipoyl)lysine + NADH + H+ (R07618, EC 1.8.1.4). Catalysed by dihydrolipoyl dehydrogenase: Tmar_1670.
Alternative to steps 4-5: 2-Oxoglutarate <=> Succinyl-CoA. 2 Reduced ferredoxin + Succinyl-CoA + CO2 + 2 H+ <=> 2 Oxidized ferredoxin + 2-Oxoglutarate + CoA (R01197, EC 1.2.7.11, 1.2.7.3). Catalysed by 2-oxoglutarate/2-oxoacid ferredoxin oxidoreductase subunit alpha: Tmar_1368, Tmar_1433, Tmar_1485; 2-oxoglutarate/2-oxoacid ferredoxin oxidoreductase subunit beta: Tmar_1369, Tmar_1432, Tmar_1486.
7. Succinyl-CoA <=> Succinate. ATP + Succinate + CoA <=> ADP + Orthophosphate + Succinyl-CoA (R00405, EC 6.2.1.5). Catalysed by succinyl-CoA synthetase alpha subunit: Tmar_1265; succinyl-CoA synthetase beta subunit: Tmar_1266.
8. Succinate <=> Fumarate. Quinone + Succinate <=> Hydroquinone + Fumarate (R02164, EC 1.3.5.1). Catalysed by succinate dehydrogenase flavoprotein subunit: Tmar_0120; succinate dehydrogenase iron-sulfur subunit: Tmar_0121; succinate dehydrogenase cytochrome b subunit: Tmar_0118; succinate dehydrogenase membrane anchor subunit: Tmar_0119.
9. Fumarate <=> (S)-Malate. (S)-Malate <=> Fumarate + H2O (R01082, EC 4.2.1.2). Catalysed by fumarate hydratase, class II: Tmar_1655.
10. (S)-Malate <=> Oxaloacetate. (S)-Malate + NAD+ <=> Oxaloacetate + NADH + H+ (R00342, EC 1.1.1.37). Catalysed by malate dehydrogenase: Tmar_1268.

Methylcitrate cycle (module M00982, complete in this genome)
1. Oxaloacetate + Propanoyl-CoA <=> 2-Methylcitrate. 2-Methylcitrate + CoA <=> Propanoyl-CoA + Oxaloacetate + H2O (R00931, EC 2.3.3.5). Catalysed by 2-methylcitrate synthase: Tmar_1299.
2. 2-Methylcitrate => 2-Methyl-trans-aconitate. Reaction R11263. No gene is listed for this step.
3. 2-Methyl-trans-aconitate => (Z)-But-2-ene-1,2,3-tricarboxylate. Reaction R11264. No gene is listed for this step.
Alternative to steps 2-3: 2-Methylcitrate => (Z)-But-2-ene-1,2,3-tricarboxylate. 2-Methylcitrate <=> (Z)-But-2-ene-1,2,3-tricarboxylate + H2O (R04424, EC 4.2.1.79). Catalysed by 2-methylcitrate dehydratase: Tmar_1999.
4. (Z)-But-2-ene-1,2,3-tricarboxylate <=> (2S,3R)-3-Hydroxybutane-1,2,3-tricarboxylate. (2S,3R)-3-Hydroxybutane-1,2,3-tricarboxylate <=> (Z)-But-2-ene-1,2,3-tricarboxylate + H2O (R04425, EC 4.2.1.99). Catalysed by aconitate hydratase A / 2-methylisocitrate dehydratase: Tmar_1686.
5. (2S,3R)-3-Hydroxybutane-1,2,3-tricarboxylate <=> Succinate. (2S,3R)-3-Hydroxybutane-1,2,3-tricarboxylate <=> Pyruvate + Succinate (R00409, EC 4.1.3.30). Catalysed by isocitrate/methylisocitrate lyase: Tmar_1769; methylisocitrate lyase: Tmar_1998.
6. Succinate <=> Fumarate. Reaction R02164 (Tmar_0120, Tmar_0121, Tmar_0118, Tmar_0119), as in step 8 of module M00009.
7. Fumarate <=> (S)-Malate. Reaction R01082 (Tmar_1655), as in step 9 of module M00009.
8. (S)-Malate <=> Oxaloacetate. Reaction R00342 (Tmar_1268), as in step 10 of module M00009.

Glyoxylate cycle (module M00012, complete in this genome)
1. Acetyl-CoA + Oxaloacetate <=> Citrate. Reaction R00351 (Tmar_2000, Tmar_1299), as in step 1 of module M00009.
2. Citrate => cis-Aconitate. Reaction R01325 (Tmar_1686), as in step 2 of module M00009.
3. cis-Aconitate => Isocitrate. Reaction R01900 (Tmar_1686), as in step 2 of module M00009.
4. Isocitrate => Glyoxylate. Isocitrate <=> Succinate + Glyoxylate (R00479, EC 4.1.3.1). Catalysed by isocitrate/methylisocitrate lyase: Tmar_1769.
5. Acetyl-CoA + Glyoxylate <=> (S)-Malate. (S)-Malate + CoA <=> Acetyl-CoA + H2O + Glyoxylate (R00472, EC 2.3.3.9). Catalysed by malate synthase: Tmar_1398.
6. (S)-Malate <=> Oxaloacetate. Reaction R00342 (Tmar_1268), as in step 10 of module M00009.

Glycine cleavage system (module M00621, complete in this genome)
1. Glycine + Lipoylprotein <=> [Protein]-S8-aminomethyldihydrolipoyllysine + CO2 (R03425, EC 1.4.4.2). Catalysed by glycine cleavage system P protein (glycine dehydrogenase) subunit 1: Tmar_1190; glycine cleavage system P protein (glycine dehydrogenase) subunit 2: Tmar_1189.
2. [Protein]-S8-aminomethyldihydrolipoyllysine + Tetrahydrofolate <=> Dihydrolipoylprotein + 5,10-Methylenetetrahydrofolate + Ammonia (R04125, EC 2.1.2.10). Catalysed by glycine cleavage system T protein (aminomethyltransferase): Tmar_1192.
3. Dihydrolipoylprotein => Lipoylprotein. Dihydrolipoylprotein + NAD+ <=> Lipoylprotein + NADH + H+ (R03815, EC 1.8.1.4). Catalysed by dihydrolipoyl dehydrogenase: Tmar_1670.
4. From the substrate of step 2: Glycine + Tetrahydrofolate => Ammonia + 5,10-Methylenetetrahydrofolate. Glycine + Tetrahydrofolate + NAD+ <=> 5,10-Methylenetetrahydrofolate + Ammonia + CO2 + NADH + H+ (R01221, EC 1.4.1.27). Catalysed by glycine cleavage system P protein (glycine dehydrogenase) subunit 1: Tmar_1190; glycine cleavage system P protein (glycine dehydrogenase) subunit 2: Tmar_1189; dihydrolipoyl dehydrogenase: Tmar_1670; glycine cleavage system T protein (aminomethyltransferase): Tmar_1192; glycine cleavage system H protein: Tmar_1191.

Pentose phosphate pathway, non-oxidative phase, fructose-6P => ribose-5P (module M00007, complete in this genome)
1. D-Fructose 6-phosphate + D-Glyceraldehyde 3-phosphate <=> D-Erythrose 4-phosphate + D-Xylulose 5-phosphate. Reaction R01067. No gene is listed for this step.
2. D-Erythrose 4-phosphate + D-Fructose 6-phosphate <=> Sedoheptulose 7-phosphate + D-Glyceraldehyde 3-phosphate. Sedoheptulose 7-phosphate + D-Glyceraldehyde 3-phosphate <=> D-Erythrose 4-phosphate + D-Fructose 6-phosphate (R08575, EC 2.2.1.2). Catalysed by transaldolase: Tmar_0150.
3. Sedoheptulose 7-phosphate + D-Glyceraldehyde 3-phosphate <=> D-Ribose 5-phosphate + D-Xylulose 5-phosphate. Reaction R01641. No gene is listed for this step.
4. D-Xylulose 5-phosphate <=> D-Ribulose 5-phosphate. D-Ribulose 5-phosphate <=> D-Xylulose 5-phosphate (R01529, EC 5.1.3.1). Catalysed by ribulose-phosphate 3-epimerase: Tmar_0925.
5. D-Ribulose 5-phosphate <=> D-Ribose 5-phosphate. D-Ribose 5-phosphate <=> D-Ribulose 5-phosphate (R01056, EC 5.3.1.6). Catalysed by ribose 5-phosphate isomerase B: Tmar_0158.

Cysteine biosynthesis, serine => cysteine (module M00021, complete in this genome)
1. L-Serine => O-Acetyl-L-serine. L-Serine + Acetyl-CoA <=> O-Acetyl-L-serine + CoA (R00586, EC 2.3.1.30). Catalysed by serine O-acetyltransferase: Tmar_2315.
2. O-Acetyl-L-serine + Hydrogen sulfide => L-Cysteine. O-Acetyl-L-serine + Hydrogen sulfide <=> L-Cysteine + Acetate (R00897, EC 2.5.1.47). Catalysed by cysteine synthase: Tmar_0844.

Reductive pentose phosphate cycle (Calvin cycle) (module M00165, partly present)
1. CO2 + D-Ribulose 1,5-bisphosphate => 3-Phospho-D-glycerate. Reaction R00024. No gene is listed for this step.
2. 3-Phospho-D-glycerate <=> 3-Phospho-D-glyceroyl phosphate. Reaction R01512 (Tmar_2242), as in step 7 of module M00001.
3. 3-Phospho-D-glyceroyl phosphate <=> D-Glyceraldehyde 3-phosphate. Reaction R01061 (Tmar_2243), as in step 6 of module M00001.
4. D-Glyceraldehyde 3-phosphate <=> Glycerone phosphate. Reaction R01015 (Tmar_2241), as in step 5 of module M00001.
5. D-Glyceraldehyde 3-phosphate + Glycerone phosphate <=> D-Fructose 1,6-bisphosphate. Reaction R01068 (fructose-bisphosphate aldolase, Tmar_0463), as in step 4 of module M00001.
6. D-Fructose 1,6-bisphosphate => D-Fructose 6-phosphate. D-Fructose 1,6-bisphosphate + H2O <=> D-Fructose 6-phosphate + Orthophosphate (R00762, EC 3.1.3.11). Catalysed by fructose 1,6-bisphosphate aldolase/phosphatase: fructose-bisphosphate aldolase; fructose-1,6-bisphosphatase II: Tmar_0464.
7. D-Fructose 6-phosphate + D-Glyceraldehyde 3-phosphate <=> D-Erythrose 4-phosphate + D-Xylulose 5-phosphate. Reaction R01067. No gene is listed for this step.
8. D-Erythrose 4-phosphate + Glycerone phosphate => Sedoheptulose 1,7-bisphosphate. Sedoheptulose 1,7-bisphosphate <=> Glycerone phosphate + D-Erythrose 4-phosphate (R01829, EC 4.1.2.13). Catalysed by fructose-bisphosphate aldolase, class II: Tmar_0463.
9. From the product of step 7: D-Erythrose 4-phosphate + D-Fructose 6-phosphate <=> Sedoheptulose 7-phosphate + D-Glyceraldehyde 3-phosphate. Reaction R08575 (Tmar_0150), as in step 2 of module M00007.
10. From the product of step 8: Sedoheptulose 1,7-bisphosphate => Sedoheptulose 7-phosphate. Reaction R01845. No gene is listed for this step.
11. Sedoheptulose 7-phosphate + D-Glyceraldehyde 3-phosphate <=> D-Ribose 5-phosphate + D-Xylulose 5-phosphate. Reaction R01641. No gene is listed for this step.
12. D-Ribose 5-phosphate <=> D-Ribulose 5-phosphate. Reaction R01056 (Tmar_0158), as in step 5 of module M00007.
13. From the product of step 11: D-Xylulose 5-phosphate <=> D-Ribulose 5-phosphate. Reaction R01529 (Tmar_0925), as in step 4 of module M00007.
14. D-Ribulose 5-phosphate => D-Ribulose 1,5-bisphosphate. Reaction R01523. No gene is listed for this step.

Reductive citrate cycle (Arnon-Buchanan cycle) (module M00173, partly present)
1. Acetyl-CoA <=> Pyruvate. 2 Reduced ferredoxin + Acetyl-CoA + CO2 + 2 H+ <=> 2 Oxidized ferredoxin + Pyruvate + CoA (R01196, EC 1.2.7.11). Catalysed by 2-oxoglutarate/2-oxoacid ferredoxin oxidoreductase subunit alpha: Tmar_1368, Tmar_1433, Tmar_1485; 2-oxoglutarate/2-oxoacid ferredoxin oxidoreductase subunit beta: Tmar_1369, Tmar_1432, Tmar_1486.
2. Pyruvate => Phosphoenolpyruvate. ATP + Pyruvate + Orthophosphate <=> AMP + Phosphoenolpyruvate + Diphosphate (R00206, EC 2.7.9.1). Catalysed by pyruvate, orthophosphate dikinase: Tmar_2159.
3. Phosphoenolpyruvate => Oxaloacetate. Orthophosphate + Oxaloacetate <=> H2O + Phosphoenolpyruvate + CO2 (R00345, EC 4.1.1.31). Catalysed by phosphoenolpyruvate carboxylase: Tmar_1738.
4. Oxaloacetate <=> (S)-Malate. Reaction R00342 (Tmar_1268), as in step 10 of module M00009.
5. (S)-Malate <=> Fumarate. Reaction R01082 (Tmar_1655), as in step 9 of module M00009.
6. Fumarate <=> Succinate. Reaction R02164 (Tmar_0120, Tmar_0121, Tmar_0118, Tmar_0119), as in step 8 of module M00009.
7. Succinate <=> Succinyl-CoA. Reaction R00405 (Tmar_1265, Tmar_1266), as in step 7 of module M00009.
8. Succinyl-CoA <=> 2-Oxoglutarate. Reaction R01197 (Tmar_1368, Tmar_1433, Tmar_1485, Tmar_1369, Tmar_1432, Tmar_1486), as in the alternative to steps 4-5 of module M00009.
9. 2-Oxoglutarate <=> Isocitrate. Reaction R00267. No gene is listed for this step.
10. Isocitrate => cis-Aconitate. Reaction R01900 (Tmar_1686), as in step 2 of module M00009.
11. cis-Aconitate => Citrate. Reaction R01325 (Tmar_1686), as in step 2 of module M00009.
12. Citrate => (3S)-Citryl-CoA. Reaction R01322. No gene is listed for this step.
13. (3S)-Citryl-CoA => Oxaloacetate + Acetyl-CoA. Reaction R00354. No gene is listed for this step.

Further reactions
Acetyl-CoA => Malonyl-CoA. ATP + Acetyl-CoA + HCO3- <=> ADP + Orthophosphate + Malonyl-CoA (R00742, EC 6.4.1.2). Catalysed by acetyl-CoA carboxylase, biotin carboxylase subunit: biotin carboxylase (Tmar_2260); acetyl-CoA carboxylase biotin carboxyl carrier protein: Tmar_1391.
(R)-Methylmalonyl-CoA <=> Succinyl-CoA (R00833, EC 5.4.99.2). Catalysed by methylmalonyl-CoA mutase, N-terminal domain: Tmar_1258; methylmalonyl-CoA mutase, C-terminal domain: Tmar_1257.
(S)-3-Hydroxybutanoyl-CoA <=> Acetoacetyl-CoA. (S)-3-Hydroxybutanoyl-CoA + NAD+ <=> Acetoacetyl-CoA + NADH + H+ (R01975, EC 1.1.1.35). Catalysed by 3-hydroxyacyl-CoA dehydrogenase: Tmar_0897.
Acetoacetyl-CoA <=> Acetyl-CoA. 2 Acetyl-CoA <=> CoA + Acetoacetyl-CoA (R00238, EC 2.3.1.9). Catalysed by acetyl-CoA C-acetyltransferase: Tmar_0274.
Glycine => L-Serine. 5,10-Methylenetetrahydrofolate + Glycine + H2O <=> Tetrahydrofolate + L-Serine (R00945, EC 2.1.2.1). Catalysed by glycine hydroxymethyltransferase: Tmar_0757.
(S)-Malate <=> Pyruvate. (S)-Malate + NAD+ <=> Pyruvate + CO2 + NADH + H+ (R00214, EC 1.1.1.38). Catalysed by malate dehydrogenase (oxaloacetate-decarboxylating): Tmar_1267.
Acetate => Acetyl-CoA. ATP + Acetate + CoA <=> AMP + Diphosphate + Acetyl-CoA (R00235, EC 6.2.1.1). Catalysed by acetyl-CoA synthetase: Tmar_1483, Tmar_1744.
10-Formyltetrahydrofolate => 5,10-Methenyltetrahydrofolate. 5,10-Methenyltetrahydrofolate + H2O <=> 10-Formyltetrahydrofolate + H+ (R01655, EC 3.5.4.9). Catalysed by methylenetetrahydrofolate dehydrogenase (NADP+) / methenyltetrahydrofolate cyclohydrolase: 5 (Tmar_1172).
5,10-Methenyltetrahydrofolate => 5,10-Methylenetetrahydrofolate. 5,10-Methylenetetrahydrofolate + NADP+ <=> 5,10-Methenyltetrahydrofolate + NADPH (R01220, EC 1.5.1.5). Catalysed by methylenetetrahydrofolate dehydrogenase (NADP+) / methenyltetrahydrofolate cyclohydrolase: 5.
Oxaloacetate => Phosphoenolpyruvate. ATP + Oxaloacetate <=> ADP + Phosphoenolpyruvate + CO2 (R00341, EC 4.1.1.49). Catalysed by phosphoenolpyruvate carboxykinase (ATP): Tmar_1928.
3-Phospho-D-glycerate => 3-Phosphonooxypyruvate. 3-Phospho-D-glycerate + NAD+ <=> 3-Phosphonooxypyruvate + NADH + H+ (R01513, EC 1.1.1.95). Catalysed by D-3-phosphoglycerate dehydrogenase / 2-oxoglutarate reductase: Tmar_0517.
D-Ribose 5-phosphate <=> 5-Phospho-alpha-D-ribose 1-diphosphate. ATP + D-Ribose 5-phosphate <=> AMP + 5-Phospho-alpha-D-ribose 1-diphosphate (R01049, EC 2.7.6.1). Catalysed by ribose-phosphate pyrophosphokinase: Tmar_0097.
Pyruvate => Acetyl-CoA. Pyruvate + CoA + NAD+ <=> Acetyl-CoA + CO2 + NADH + H+ (R00209, EC 1.2.1.104). Catalysed by pyruvate dehydrogenase E1 component subunit alpha: Tmar_1673; pyruvate dehydrogenase E1 component subunit beta: Tmar_1672; dihydrolipoyl dehydrogenase: Tmar_1670; pyruvate dehydrogenase E2 component (dihydrolipoyllysine-residue acetyltransferase): Tmar_1671.
(S)-3-Hydroxybutanoyl-CoA <=> Acetoacetyl-CoA. (S)-3-Hydroxybutanoyl-CoA + NADP+ <=> Acetoacetyl-CoA + NADPH + H+ (R01976, EC 1.1.1.157). Catalysed by 3-hydroxybutyryl-CoA dehydrogenase: Tmar_2130.
2-Oxoglutarate => Succinyl-CoA. 2-Oxoglutarate + CoA + NAD+ <=> Succinyl-CoA + CO2 + NADH + H+ (R08549, EC 1.2.1.105). Catalysed by dihydrolipoyl dehydrogenase: Tmar_1670.
alpha-D-Glucose 6-phosphate <=> beta-D-Fructose 6-phosphate (R02740, EC 5.3.1.9). Catalysed by glucose/mannose-6-phosphate isomerase: Tmar_0444.
L-Serine => Ammonia + Pyruvate. L-Serine <=> Pyruvate + Ammonia (R00220, EC 4.3.1.19). Catalysed by threonine dehydratase: Tmar_0092, Tmar_0680.
Ammonia => Carbamoyl phosphate. ATP + Ammonia + HCO3- <=> ADP + Carbamoyl phosphate + H2O (R00150, EC 2.7.2.2). Catalysed by carbamate kinase: Tmar_1470.
Formamide => Formate + Ammonia. Formamide + H2O <=> Formate + Ammonia (R00524, EC 3.5.1.49). Catalysed by formamidase: Tmar_0563.

Modules complete in this genome
Cysteine biosynthesis, serine => cysteine (M00021)
Citrate cycle, first carbon oxidation, oxaloacetate => 2-oxoglutarate (M00010)
Citrate cycle, second carbon oxidation, 2-oxoglutarate => oxaloacetate (M00011)
Glyoxylate cycle (M00012)
Glycolysis, core module involving three-carbon compounds (M00002)
PRPP biosynthesis, ribose-5P => PRPP (M00005)
Glycolysis (Embden-Meyerhof pathway), glucose => pyruvate (M00001)
Pentose phosphate pathway, non-oxidative phase, fructose-6P => ribose-5P (M00007)
Citrate cycle (TCA cycle, Krebs cycle) (M00009)
Glycine cleavage system (M00621)
CAM (Crassulacean acid metabolism), dark (M00168)
Pyruvate oxidation, pyruvate => acetyl-CoA (M00307)
Methylcitrate cycle (M00982)
